One subsystem of bin_067 (David-Lee86/min-com-choc), a genome-scale metabolic model of an organism or community that the file does not name: 3 reactions and 2 genes.

reaction | equation | compartment | EC | gene rule | PMID
5,6-Dihydrothymine:NADP+ oxidoreductase | thymine + NADPH + H+ -> 5,6-dihydrothymine + NADP+ | cytosol | - | - | -
5,6-Dihydrothymine amidohydrolase | 5,6-dihydrothymine + H2O -> 3-(carbamoylamino)-2-methylpropanoate + H+ | cytosol | - | - | -
3-Ureidoisobutyrate amidohydrolase | 3-(carbamoylamino)-2-methylpropanoate + H2O + 2 H+ -> (R)-3-amino-2-methylpropanoate + ammonium + CO2 | cytosol | - | (bin_067_contig8_242594_242905_-) or (bin_067_contig8_241743_242561_-) | -

Genes: bin_067_contig8_242594_242905_-, bin_067_contig8_241743_242561_-

Subsystem: thymine degradation